One subsystem of AGORA2 Escherichia coli KTE219, a genome-scale metabolic model of Escherichia coli KTE219, version 2.01: 7 reactions and 21 genes.

- D-Glucose 1-phosphate + GTP + H+ => GDP-glucose + Diphosphate in the cytosol. GTP:alpha-D-glucose-1-phosphate guanylyltransferase, encoded by WP_000030745.1 or A17C_RS20070 or A17C_RS09835 or WP_000011610.1.
- CDP-3,6-dideoxy-D-glucose <=> CDP-3,6-dideoxy-D-mannose in the cytosol. CDP-3,6-dideoxy-D-glucose 2-epimerase, encoded by WP_000723250.1 or A17C_RS05370 or A17C_RS09810 or WP_000866670.1.
- ADP + D-Glucose 1-phosphate + H+ <=> ADP alpha-D-glucoside(2-) + phosphate in the cytosol. ADP:glucose-1-phosphate adenylyltransferase, encoded by WP_001090361.1.
- dTTP + D-Glucose 1-phosphate + H+ => dTDP-glucose(2-) + Diphosphate in the cytosol. Glucose-1-Phosphate Thymidylyltransferase (EC 2.7.7.24), encoded by A17C_RS22560 or A17C_RS05355 or A17C_RS14335 or WP_001681957.1.
- dTDP-glucose(2-) => dTDP-4-dehydro-6-deoxy-alpha-D-glucose(2-) + H2O in the cytosol. DTDPglucose 4, 6-Dehydratase (EC 4.2.1.46), encoded by WP_001557078.1 or A17C_RS14325 or WP_001540196.1 or A17C_RS05360.
- ADP + H+ + alpha-D-Ribose 5-phosphate <=> ADPribose + phosphate in the cytosol. ADP:D-ribose-5-phosphate adenylyltransferase, encoded by A17C_RS23110 or WP_001538316.1.
- ATP + alpha-D-Ribose 5-phosphate <=> ADP + H+ + D-Ribose 1,5-bisphosphate in the cytosol. ATP:D-ribose-5-phosphate 1-phosphotransferase, encoded by A17C_RS18325 or WP_000068076.1.

Subsystem: Nucleotide sugar metabolism